Cardiolipin Biosynthesis CL(11:0/i-15:0/18:2(9Z,11Z)/i-19:0) (SMP0187960)

Organism: Homo sapiens
Category: Metabolite Pathway / Metabolic

Summary:
Cardiolipin (CL) is an important component of the inner mitochondrial membrane where it constitutes about 20% of the total lipid composition. It is essential for the optimal function of numerous enzymes that are involved in mitochondrial energy metabolism (Wikipedia). Cardiolipin biosynthesis occurs mainly in the mitochondria, but there also exists an alternative synthesis route for CDP-diacylglycerol that takes place in the endoplasmic reticulum. This second route may supplement this pathway. All membrane-localized enzymes are coloured dark green in the image. First, dihydroxyacetone phosphate (or glycerone phosphate) from glycolysis is used by the cytosolic enzyme glycerol-3-phosphate dehydrogenase [NAD(+)] to synthesize sn-glycerol 3-phosphate. Second, the mitochondrial outer membrane enzyme glycerol-3-phosphate acyltransferase esterifies an acyl-group to the sn-1 position of sn-glycerol 3-phosphate to form 1-acyl-sn-glycerol 3-phosphate (lysophosphatidic acid or LPA). Third, the enzyme 1-acyl-sn-glycerol-3-phosphate acyltransferase converts LPA into phosphatidic acid (PA or 1,2-diacyl-sn-glycerol 3-phosphate) by esterifying an acyl-group to the sn-2 position of the glycerol backbone. PA is then transferred to the inner mitochondrial membrane to continue cardiolipin synthesis. Fourth, magnesium-dependent phosphatidate cytidylyltransferase catalyzes the conversion of PA into CDP-diacylglycerol. Fifth, CDP-diacylglycerol--glycerol-3-phosphate 3-phosphatidyltransferase synthesizes phosphatidylglycerophosphate (PGP). Sixth, phosphatidylglycerophosphatase and protein-tyrosine phosphatase dephosphorylates PGP to form phosphatidylglycerol (PG). Last, cardiolipin synthase catalyzes the synthesis of cardiolipin by transferring a phosphatidyl group from a second CDP-diacylglycerol to PG. It requires a divalent metal cation cofactor.

Proteins:
Glycerol-3-phosphate dehydrogenase [NAD(+)], cytoplasmic (GPD1, P21695); 1-Acyl-sn-glycerol-3-phosphate acyltransferase epsilon (AGPAT5, Q9NUQ2); Phosphatidate cytidylyltransferase 2 (CDS2, O95674); CDP-diacylglycerol--glycerol-3-phosphate 3-phosphatidyltransferase, mitochondrial (PGS1, Q32NB8); Phosphatidylglycerophosphatase and protein-tyrosine phosphatase 1 (PTPMT1, Q8WUK0); Cardiolipin synthase (CRLS1, Q9UJA2)

Metabolites:
CDP-DG(18:2(9Z,11Z)/i-19:0); Cytidine monophosphate; Cytidine triphosphate; Dihydroxyacetone phosphate; Glycerol 3-phosphate; Isopentadecanoyl-CoA; NAD; NADH; PG(16:0/16:0); Undecanoyl-CoA

Reactions among these elements:
1. Dihydroxyacetone phosphate + NADH => Glycerol 3-phosphate + NAD; enzyme: Glycerol-3-phosphate dehydrogenase [NAD(+)], cytoplasmic (GPD1)

References:
PMID 16678169, PMID 21173190, PMID 22409430, PMID 18238778, PMID 24549054, PMID 7772607, PMID 14702039, PMID 17974005